Metabolic pathways - Pseudazoarcus pumilus (part 1 of 7)
KEGG pathway atw01100
Organism: Pseudazoarcus pumilus (Prokaryotes > Bacteria > Betaproteobacteria > Pseudazoarcus)
Projected from a reference pathway through KEGG orthologs, so not all of it need apply to this organism.
Class: Pathway map

## Fatty acid biosynthesis, elongation (module M00083, complete in this genome)
Step 1: Acetyl-[acyl-carrier protein] + Malonyl-[acyl-carrier protein] <=> Acetoacetyl-[acp]. Acetyl-[acyl-carrier protein] + Malonyl-[acyl-carrier protein] <=> Acetoacetyl-[acp] + CO2 + Acyl-carrier protein (R04355, EC 2.3.1.179). Catalysed by 3-oxoacyl-[acyl-carrier-protein] synthase II: fabF (C0099_05115).
Step 2: Acetoacetyl-[acp] <=> (3R)-3-Hydroxybutanoyl-[acyl-carrier protein]. (3R)-3-Hydroxybutanoyl-[acyl-carrier protein] + NADP+ <=> Acetoacetyl-[acp] + NADPH + H+ (R04533, EC 1.1.1.100). Catalysed by 3-oxoacyl-[acyl-carrier protein] reductase: C0099_00760, C0099_01090, fabG (C0099_05105).
Step 3: (3R)-3-Hydroxybutanoyl-[acyl-carrier protein] <=> But-2-enoyl-[acyl-carrier protein]. (3R)-3-Hydroxybutanoyl-[acyl-carrier protein] <=> But-2-enoyl-[acyl-carrier protein] + H2O (R04428, EC 4.2.1.59). Catalysed by 3-hydroxyacyl-[acyl-carrier-protein] dehydratase: fabZ (C0099_07495).
Step 4: But-2-enoyl-[acyl-carrier protein] <=> Butyryl-[acp]. Butyryl-[acp] + NAD+ <=> But-2-enoyl-[acyl-carrier protein] + NADH + H+ (R04429, EC 1.3.1.9). Catalysed by enoyl-[acyl-carrier protein] reductase I: C0099_10200. Alternatively: Butyryl-[acp] + NADP+ <=> But-2-enoyl-[acyl-carrier protein] + NADPH + H+ (R04430, EC 1.3.1.10). Catalysed by enoyl-[acyl-carrier protein] reductase I: C0099_10200.
Step 5: Butyryl-[acp] + Malonyl-[acyl-carrier protein] <=> 3-Oxohexanoyl-[acp]. Butyryl-[acp] + Malonyl-[acyl-carrier protein] <=> 3-Oxohexanoyl-[acp] + CO2 + Acyl-carrier protein (R04952, EC 2.3.1.179). Catalysed by 3-oxoacyl-[acyl-carrier-protein] synthase II: fabF.
Step 6: 3-Oxohexanoyl-[acp] <=> (3R)-3-Hydroxyhexanoyl-[acyl-carrier protein]. (3R)-3-Hydroxyhexanoyl-[acyl-carrier protein] + NADP+ <=> 3-Oxohexanoyl-[acp] + NADPH + H+ (R04953, EC 1.1.1.100). Catalysed by 3-oxoacyl-[acyl-carrier protein] reductase: C0099_00760, C0099_01090, fabG.
Step 7: (3R)-3-Hydroxyhexanoyl-[acyl-carrier protein] <=> trans-Hex-2-enoyl-[acp]. (3R)-3-Hydroxyhexanoyl-[acyl-carrier protein] <=> trans-Hex-2-enoyl-[acp] + H2O (R04954, EC 4.2.1.59). Catalysed by 3-hydroxyacyl-[acyl-carrier-protein] dehydratase: fabZ.
Step 8: trans-Hex-2-enoyl-[acp] <=> Hexanoyl-[acp]. Hexanoyl-[acp] + NAD+ <=> trans-Hex-2-enoyl-[acp] + NADH + H+ (R04955, EC 1.3.1.9). Catalysed by enoyl-[acyl-carrier protein] reductase I: C0099_10200. Alternatively: Hexanoyl-[acp] + NADP+ <=> trans-Hex-2-enoyl-[acp] + NADPH + H+ (R04956, EC 1.3.1.10). Catalysed by enoyl-[acyl-carrier protein] reductase I: C0099_10200.
Step 9: Hexanoyl-[acp] + Malonyl-[acyl-carrier protein] <=> 3-Oxooctanoyl-[acp]. Hexanoyl-[acp] + Malonyl-[acyl-carrier protein] <=> 3-Oxooctanoyl-[acp] + CO2 + Acyl-carrier protein (R04957, EC 2.3.1.179). Catalysed by 3-oxoacyl-[acyl-carrier-protein] synthase II: fabF.
Step 10: 3-Oxooctanoyl-[acp] <=> (3R)-3-Hydroxyoctanoyl-[acyl-carrier protein]. (3R)-3-Hydroxyoctanoyl-[acyl-carrier protein] + NADP+ <=> 3-Oxooctanoyl-[acp] + NADPH + H+ (R04536, EC 1.1.1.100). Catalysed by 3-oxoacyl-[acyl-carrier protein] reductase: C0099_00760, C0099_01090, fabG.
Step 11: (3R)-3-Hydroxyoctanoyl-[acyl-carrier protein] <=> trans-Oct-2-enoyl-[acp]. (3R)-3-Hydroxyoctanoyl-[acyl-carrier protein] <=> trans-Oct-2-enoyl-[acp] + H2O (R04537, EC 4.2.1.59). Catalysed by 3-hydroxyacyl-[acyl-carrier-protein] dehydratase: fabZ.
Step 12: trans-Oct-2-enoyl-[acp] <=> Octanoyl-[acp]. Octanoyl-[acp] + NAD+ <=> trans-Oct-2-enoyl-[acp] + NADH + H+ (R04958, EC 1.3.1.9). Catalysed by enoyl-[acyl-carrier protein] reductase I: C0099_10200. Alternatively: Octanoyl-[acp] + NADP+ <=> trans-Oct-2-enoyl-[acp] + NADPH + H+ (R04959, EC 1.3.1.10). Catalysed by enoyl-[acyl-carrier protein] reductase I: C0099_10200.
Step 13: Octanoyl-[acp] + Malonyl-[acyl-carrier protein] <=> 3-Oxodecanoyl-[acp]. Octanoyl-[acp] + Malonyl-[acyl-carrier protein] <=> 3-Oxodecanoyl-[acp] + CO2 + Acyl-carrier protein (R04960, EC 2.3.1.179). Catalysed by 3-oxoacyl-[acyl-carrier-protein] synthase II: fabF.
Step 14: 3-Oxodecanoyl-[acp] <=> (3R)-3-Hydroxydecanoyl-[acyl-carrier protein]. (3R)-3-Hydroxydecanoyl-[acyl-carrier protein] + NADP+ <=> 3-Oxodecanoyl-[acp] + NADPH (R04534, EC 1.1.1.100). Catalysed by 3-oxoacyl-[acyl-carrier protein] reductase: C0099_00760, C0099_01090, fabG.
Step 15: (3R)-3-Hydroxydecanoyl-[acyl-carrier protein] <=> trans-Dec-2-enoyl-[acp]. (3R)-3-Hydroxydecanoyl-[acyl-carrier protein] <=> trans-Dec-2-enoyl-[acp] + H2O (R04535, EC 4.2.1.59). Catalysed by 3-hydroxyacyl-[acyl-carrier-protein] dehydratase: fabZ.
Step 16: trans-Dec-2-enoyl-[acp] <=> Decanoyl-[acp]. Decanoyl-[acp] + NAD+ <=> trans-Dec-2-enoyl-[acp] + NADH + H+ (R04961, EC 1.3.1.9). Catalysed by enoyl-[acyl-carrier protein] reductase I: C0099_10200. Alternatively: Decanoyl-[acp] + NADP+ <=> trans-Dec-2-enoyl-[acp] + NADPH + H+ (R04962, EC 1.3.1.10). Catalysed by enoyl-[acyl-carrier protein] reductase I: C0099_10200.
Step 17: Decanoyl-[acp] + Malonyl-[acyl-carrier protein] <=> 3-Oxododecanoyl-[acp]. Decanoyl-[acp] + Malonyl-[acyl-carrier protein] <=> 3-Oxododecanoyl-[acp] + CO2 + Acyl-carrier protein (R04963, EC 2.3.1.179). Catalysed by 3-oxoacyl-[acyl-carrier-protein] synthase II: fabF.
Step 18: 3-Oxododecanoyl-[acp] <=> (3R)-3-Hydroxydodecanoyl-[acyl-carrier protein]. (3R)-3-Hydroxydodecanoyl-[acyl-carrier protein] + NADP+ <=> 3-Oxododecanoyl-[acp] + NADPH + H+ (R04964, EC 1.1.1.100). Catalysed by 3-oxoacyl-[acyl-carrier protein] reductase: C0099_00760, C0099_01090, fabG.
Step 19: (3R)-3-Hydroxydodecanoyl-[acyl-carrier protein] <=> trans-Dodec-2-enoyl-[acp]. (3R)-3-Hydroxydodecanoyl-[acyl-carrier protein] <=> trans-Dodec-2-enoyl-[acp] + H2O (R04965, EC 4.2.1.59). Catalysed by 3-hydroxyacyl-[acyl-carrier-protein] dehydratase: fabZ.
Step 20: trans-Dodec-2-enoyl-[acp] <=> Dodecanoyl-[acyl-carrier protein]. Dodecanoyl-[acyl-carrier protein] + NAD+ <=> trans-Dodec-2-enoyl-[acp] + NADH + H+ (R04724, EC 1.3.1.9). Catalysed by enoyl-[acyl-carrier protein] reductase I: C0099_10200. Alternatively: Dodecanoyl-[acyl-carrier protein] + NADP+ <=> trans-Dodec-2-enoyl-[acp] + NADPH + H+ (R04725, EC 1.3.1.10). Catalysed by enoyl-[acyl-carrier protein] reductase I: C0099_10200.
Step 21: Dodecanoyl-[acyl-carrier protein] + Malonyl-[acyl-carrier protein] <=> 3-Oxotetradecanoyl-[acp]. Dodecanoyl-[acyl-carrier protein] + Malonyl-[acyl-carrier protein] <=> 3-Oxotetradecanoyl-[acp] + CO2 + Acyl-carrier protein (R04726, EC 2.3.1.179). Catalysed by 3-oxoacyl-[acyl-carrier-protein] synthase II: fabF.
Step 22: 3-Oxotetradecanoyl-[acp] <=> (3R)-3-Hydroxytetradecanoyl-[acyl-carrier protein]. (3R)-3-Hydroxytetradecanoyl-[acyl-carrier protein] + NADP+ <=> 3-Oxotetradecanoyl-[acp] + NADPH + H+ (R04566, EC 1.1.1.100). Catalysed by 3-oxoacyl-[acyl-carrier protein] reductase: C0099_00760, C0099_01090, fabG.
Step 23: (3R)-3-Hydroxytetradecanoyl-[acyl-carrier protein] <=> trans-Tetradec-2-enoyl-[acp]. (3R)-3-Hydroxytetradecanoyl-[acyl-carrier protein] <=> trans-Tetradec-2-enoyl-[acp] + H2O (R04568, EC 4.2.1.59). Catalysed by 3-hydroxyacyl-[acyl-carrier-protein] dehydratase: fabZ.
Step 24: trans-Tetradec-2-enoyl-[acp] <=> Tetradecanoyl-[acp]. Tetradecanoyl-[acp] + NAD+ <=> trans-Tetradec-2-enoyl-[acp] + NADH + H+ (R04966, EC 1.3.1.9). Catalysed by enoyl-[acyl-carrier protein] reductase I: C0099_10200. Alternatively: Tetradecanoyl-[acp] + NADP+ <=> trans-Tetradec-2-enoyl-[acp] + NADPH + H+ (R04967, EC 1.3.1.10). Catalysed by enoyl-[acyl-carrier protein] reductase I: C0099_10200.
Step 25: Tetradecanoyl-[acp] + Malonyl-[acyl-carrier protein] <=> 3-Oxohexadecanoyl-[acp]. Tetradecanoyl-[acp] + Malonyl-[acyl-carrier protein] <=> 3-Oxohexadecanoyl-[acp] + CO2 + Acyl-carrier protein (R04968, EC 2.3.1.179). Catalysed by 3-oxoacyl-[acyl-carrier-protein] synthase II: fabF.
Step 26: 3-Oxohexadecanoyl-[acp] <=> (3R)-3-Hydroxypalmitoyl-[acyl-carrier protein]. (3R)-3-Hydroxypalmitoyl-[acyl-carrier protein] + NADP+ <=> 3-Oxohexadecanoyl-[acp] + NADPH + H+ (R04543, EC 1.1.1.100). Catalysed by 3-oxoacyl-[acyl-carrier protein] reductase: C0099_00760, C0099_01090, fabG.
Step 27: (3R)-3-Hydroxypalmitoyl-[acyl-carrier protein] <=> trans-Hexadec-2-enoyl-[acp]. (3R)-3-Hydroxypalmitoyl-[acyl-carrier protein] <=> trans-Hexadec-2-enoyl-[acp] + H2O (R04544, EC 4.2.1.59). Catalysed by 3-hydroxyacyl-[acyl-carrier-protein] dehydratase: fabZ.
Step 28: trans-Hexadec-2-enoyl-[acp] <=> Hexadecanoyl-[acp]. Hexadecanoyl-[acp] + NAD+ <=> trans-Hexadec-2-enoyl-[acp] + NADH + H+ (R04969, EC 1.3.1.9). Catalysed by enoyl-[acyl-carrier protein] reductase I: C0099_10200. Alternatively: Hexadecanoyl-[acp] + NADP+ <=> trans-Hexadec-2-enoyl-[acp] + NADPH + H+ (R04970, EC 1.3.1.10). Catalysed by enoyl-[acyl-carrier protein] reductase I: C0099_10200.

## Tetrahydrofolate biosynthesis, GTP => THF (module M00126, complete in this genome)
Step 1: GTP <=> Formamidopyrimidine nucleoside triphosphate. GTP + H2O <=> Formamidopyrimidine nucleoside triphosphate (R00428, EC 3.5.4.16). Catalysed by GTP cyclohydrolase IA: C0099_09105; GTP cyclohydrolase IB: C0099_12205.
Step 2: Formamidopyrimidine nucleoside triphosphate <=> 2,5-Diaminopyrimidine nucleoside triphosphate. Formamidopyrimidine nucleoside triphosphate + H2O <=> 2,5-Diaminopyrimidine nucleoside triphosphate + Formate (R05046, EC 3.5.4.16). Catalysed by GTP cyclohydrolase IA: C0099_09105; GTP cyclohydrolase IB: C0099_12205.
Step 3: 2,5-Diaminopyrimidine nucleoside triphosphate <=> 2,5-Diamino-6-(5'-triphosphoryl-3',4'-trihydroxy-2'-oxopentyl)-amino-4-oxopyrimidine (R05048, EC 3.5.4.16). Catalysed by GTP cyclohydrolase IA: C0099_09105; GTP cyclohydrolase IB: C0099_12205.
Step 4: 2,5-Diamino-6-(5'-triphosphoryl-3',4'-trihydroxy-2'-oxopentyl)-amino-4-oxopyrimidine <=> 7,8-Dihydroneopterin 3'-triphosphate. 7,8-Dihydroneopterin 3'-triphosphate + H2O <=> 2,5-Diamino-6-(5'-triphosphoryl-3',4'-trihydroxy-2'-oxopentyl)-amino-4-oxopyrimidine (R04639, EC 3.5.4.16). Catalysed by GTP cyclohydrolase IA: C0099_09105; GTP cyclohydrolase IB: C0099_12205.
Step 5: 7,8-Dihydroneopterin 3'-triphosphate <=> Dihydroneopterin phosphate. 7,8-Dihydroneopterin 3'-triphosphate + H2O <=> Dihydroneopterin phosphate + Diphosphate (R04638, EC 3.6.1.67). Catalysed by dihydroneopterin triphosphate diphosphatase: C0099_04390.
Step 6: Dihydroneopterin phosphate <=> 7,8-Dihydroneopterin. Reaction R04621. No gene is listed for this step.
Step 7: 7,8-Dihydroneopterin <=> 6-(Hydroxymethyl)-7,8-dihydropterin. 7,8-Dihydroneopterin <=> Glycolaldehyde + 6-(Hydroxymethyl)-7,8-dihydropterin (R03504, EC 4.1.2.25). Catalysed by 7,8-dihydroneopterin aldolase/epimerase/oxygenase: C0099_04505.
Step 8: 6-(Hydroxymethyl)-7,8-dihydropterin <=> 6-Hydroxymethyl-7,8-dihydropterin diphosphate. ATP + 6-(Hydroxymethyl)-7,8-dihydropterin <=> AMP + 6-Hydroxymethyl-7,8-dihydropterin diphosphate (R03503, EC 2.7.6.3). Catalysed by 2-amino-4-hydroxy-6-hydroxymethyldihydropteridine diphosphokinase: folK (C0099_05555).
Step 9: From the product of step 7: 6-(Hydroxymethyl)-7,8-dihydropterin <=> Dihydropteroate. 6-(Hydroxymethyl)-7,8-dihydropterin + 4-Aminobenzoate <=> Dihydropteroate + H2O (R03066, EC 2.5.1.15). Catalysed by dihydropteroate synthase: folP (C0099_07375); dihydropteroate synthase type 2: C0099_10055.
Step 10: From the product of step 8: 6-Hydroxymethyl-7,8-dihydropterin diphosphate <=> Dihydropteroate. 6-Hydroxymethyl-7,8-dihydropterin diphosphate + 4-Aminobenzoate <=> Diphosphate + Dihydropteroate (R03067, EC 2.5.1.15). Catalysed by dihydropteroate synthase: folP; dihydropteroate synthase type 2: C0099_10055.
Step 11: Dihydropteroate <=> Dihydrofolate. ATP + Dihydropteroate + L-Glutamate <=> ADP + Orthophosphate + Dihydrofolate (R02237, EC 6.3.2.12, 6.3.2.17). Catalysed by dihydrofolate synthase / folylpolyglutamate synthase: C0099_07215.
Step 12: Dihydrofolate <=> Tetrahydrofolate. Tetrahydrofolate + NAD+ <=> Dihydrofolate + NADH + H+ (R00936, EC 1.5.1.3). Catalysed by dihydrofolate reductase: C0099_04615. Alternatively: Tetrahydrofolate + NADP+ <=> Dihydrofolate + NADPH + H+ (R00939, EC 1.5.1.3). Catalysed by dihydrofolate reductase: C0099_04615.

## De novo purine biosynthesis, PRPP + glutamine => IMP (module M00048, complete in this genome)
Step 1: 5-Phospho-alpha-D-ribose 1-diphosphate + L-Glutamine <=> 5-Phosphoribosylamine. 5-Phosphoribosylamine + Diphosphate + L-Glutamate <=> L-Glutamine + 5-Phospho-alpha-D-ribose 1-diphosphate + H2O (R01072, EC 2.4.2.14). Catalysed by amidophosphoribosyltransferase: C0099_07230.
Step 2: 5-Phosphoribosylamine <=> 5'-Phosphoribosylglycinamide. ATP + 5-Phosphoribosylamine + Glycine <=> ADP + Orthophosphate + 5'-Phosphoribosylglycinamide (R04144, EC 6.3.4.13). Catalysed by phosphoribosylamine---glycine ligase: C0099_04000.
Step 3: 5'-Phosphoribosylglycinamide <=> 5'-Phosphoribosyl-N-formylglycinamide. 10-Formyltetrahydrofolate + 5'-Phosphoribosylglycinamide <=> Tetrahydrofolate + 5'-Phosphoribosyl-N-formylglycinamide (R04325, EC 2.1.2.2). Catalysed by phosphoribosylglycinamide formyltransferase 1: C0099_09650. Alternatively: Formate + ATP + 5'-Phosphoribosylglycinamide <=> ADP + Orthophosphate + 5'-Phosphoribosyl-N-formylglycinamide (R06974, EC 6.3.1.21). Catalysed by phosphoribosylglycinamide formyltransferase 2: purT (C0099_08215).
Step 4: 5'-Phosphoribosyl-N-formylglycinamide <=> 2-(Formamido)-N1-(5'-phosphoribosyl)acetamidine. ATP + 5'-Phosphoribosyl-N-formylglycinamide + L-Glutamine + H2O <=> ADP + Orthophosphate + 2-(Formamido)-N1-(5'-phosphoribosyl)acetamidine + L-Glutamate (R04463, EC 6.3.5.3). Catalysed by phosphoribosylformylglycinamidine synthase: C0099_09210.
Step 5: 2-(Formamido)-N1-(5'-phosphoribosyl)acetamidine <=> Aminoimidazole ribotide. ATP + 2-(Formamido)-N1-(5'-phosphoribosyl)acetamidine <=> ADP + Orthophosphate + Aminoimidazole ribotide (R04208, EC 6.3.3.1). Catalysed by phosphoribosylformylglycinamidine cyclo-ligase: C0099_05580.
Step 6: Aminoimidazole ribotide <=> 5-Carboxyamino-1-(5-phospho-D-ribosyl)imidazole. ATP + Aminoimidazole ribotide + HCO3- <=> ADP + Orthophosphate + 5-Carboxyamino-1-(5-phospho-D-ribosyl)imidazole (R07404, EC 6.3.4.18). Catalysed by 5-(carboxyamino)imidazole ribonucleotide synthase: C0099_06580.
Step 7: 5-Carboxyamino-1-(5-phospho-D-ribosyl)imidazole <=> 1-(5-Phospho-D-ribosyl)-5-amino-4-imidazolecarboxylate (R07405, EC 5.4.99.18). Catalysed by 5-(carboxyamino)imidazole ribonucleotide mutase: purE (C0099_06575).
Step 8: 1-(5-Phospho-D-ribosyl)-5-amino-4-imidazolecarboxylate <=> 1-(5'-Phosphoribosyl)-5-amino-4-(N-succinocarboxamide)-imidazole. ATP + 1-(5-Phospho-D-ribosyl)-5-amino-4-imidazolecarboxylate + L-Aspartate <=> ADP + Orthophosphate + 1-(5'-Phosphoribosyl)-5-amino-4-(N-succinocarboxamide)-imidazole (R04591, EC 6.3.2.6). Catalysed by phosphoribosylaminoimidazole-succinocarboxamide synthase: C0099_04100.
Step 9: 1-(5'-Phosphoribosyl)-5-amino-4-(N-succinocarboxamide)-imidazole <=> 1-(5'-Phosphoribosyl)-5-amino-4-imidazolecarboxamide. 1-(5'-Phosphoribosyl)-5-amino-4-(N-succinocarboxamide)-imidazole <=> Fumarate + 1-(5'-Phosphoribosyl)-5-amino-4-imidazolecarboxamide (R04559, EC 4.3.2.2). Catalysed by adenylosuccinate lyase: C0099_03395.
Step 10: 1-(5'-Phosphoribosyl)-5-amino-4-imidazolecarboxamide <=> 1-(5'-Phosphoribosyl)-5-formamido-4-imidazolecarboxamide. 10-Formyltetrahydrofolate + 1-(5'-Phosphoribosyl)-5-amino-4-imidazolecarboxamide <=> Tetrahydrofolate + 1-(5'-Phosphoribosyl)-5-formamido-4-imidazolecarboxamide (R04560, EC 2.1.2.3). Catalysed by phosphoribosylaminoimidazolecarboxamide formyltransferase / IMP cyclohydrolase: purH (C0099_04005).
Step 11: 1-(5'-Phosphoribosyl)-5-formamido-4-imidazolecarboxamide <=> IMP. IMP + H2O <=> 1-(5'-Phosphoribosyl)-5-formamido-4-imidazolecarboxamide (R01127, EC 3.5.4.10). Catalysed by phosphoribosylaminoimidazolecarboxamide formyltransferase / IMP cyclohydrolase: purH.

## Citrate cycle (TCA cycle, Krebs cycle) (module M00009, complete in this genome)
Step 1: Acetyl-CoA + Oxaloacetate <=> Citrate. Citrate + CoA <=> Acetyl-CoA + H2O + Oxaloacetate (R00351, EC 2.3.3.1). Catalysed by citrate synthase: gltA (C0099_09380).
Step 2: Citrate <=> Isocitrate. Citrate <=> cis-Aconitate + H2O (R01325, EC 4.2.1.3). Catalysed by aconitate hydratase: acnA (C0099_09825); aconitate hydratase 2 / 2-methylisocitrate dehydratase: acnB (C0099_09430). Then: Isocitrate <=> cis-Aconitate + H2O (R01900, EC 4.2.1.3). Catalysed by aconitate hydratase: acnA; aconitate hydratase 2 / 2-methylisocitrate dehydratase: acnB. Alternatively: Citrate <=> Isocitrate (R01324, EC 4.2.1.3). Catalysed by aconitate hydratase: acnA; aconitate hydratase 2 / 2-methylisocitrate dehydratase: acnB.
Step 3: Isocitrate <=> 2-Oxoglutarate. Isocitrate + NADP+ <=> Oxalosuccinate + NADPH + H+ (R01899, EC 1.1.1.42). Catalysed by isocitrate dehydrogenase: C0099_11250. Then: Oxalosuccinate <=> 2-Oxoglutarate + CO2 (R00268, EC 1.1.1.42). Catalysed by isocitrate dehydrogenase: C0099_11250. Alternatively: Isocitrate + NADP+ <=> 2-Oxoglutarate + CO2 + NADPH + H+ (R00267, EC 1.1.1.42). Catalysed by isocitrate dehydrogenase: C0099_11250.
Step 4: 2-Oxoglutarate + Enzyme N6-(lipoyl)lysine => [Dihydrolipoyllysine-residue succinyltransferase] S-succinyldihydrolipoyllysine. 2-Oxoglutarate + Thiamin diphosphate <=> 3-Carboxy-1-hydroxypropyl-ThPP + CO2 (R00621, EC 1.2.4.2). Catalysed by 2-oxoglutarate dehydrogenase E1 component: sucA (C0099_09375). Then: 3-Carboxy-1-hydroxypropyl-ThPP + Enzyme N6-(lipoyl)lysine <=> [Dihydrolipoyllysine-residue succinyltransferase] S-succinyldihydrolipoyllysine + Thiamin diphosphate (R03316, EC 1.2.4.2). Catalysed by 2-oxoglutarate dehydrogenase E1 component: sucA. Alternatively: 2-Oxoglutarate + Enzyme N6-(lipoyl)lysine <=> [Dihydrolipoyllysine-residue succinyltransferase] S-succinyldihydrolipoyllysine + CO2 (R01700, EC 1.2.4.2). Catalysed by 2-oxoglutarate dehydrogenase E1 component: sucA.
Step 5: [Dihydrolipoyllysine-residue succinyltransferase] S-succinyldihydrolipoyllysine => Succinyl-CoA + Enzyme N6-(dihydrolipoyl)lysine. Succinyl-CoA + Enzyme N6-(dihydrolipoyl)lysine <=> CoA + [Dihydrolipoyllysine-residue succinyltransferase] S-succinyldihydrolipoyllysine (R02570, EC 2.3.1.61). Catalysed by 2-oxoglutarate dehydrogenase E2 component (dihydrolipoamide succinyltransferase): C0099_09370.
Step 6: Enzyme N6-(dihydrolipoyl)lysine <=> Enzyme N6-(lipoyl)lysine. Enzyme N6-(dihydrolipoyl)lysine + NAD+ <=> Enzyme N6-(lipoyl)lysine + NADH + H+ (R07618, EC 1.8.1.4). Catalysed by dihydrolipoyl dehydrogenase: lpdA (C0099_06540), lpdA (C0099_09365).
Step 7: Succinyl-CoA <=> Succinate. ATP + Succinate + CoA <=> ADP + Orthophosphate + Succinyl-CoA (R00405, EC 6.2.1.5). Catalysed by succinyl-CoA synthetase alpha subunit: C0099_06085; succinyl-CoA synthetase beta subunit: C0099_06080.
Step 8: Succinate <=> Fumarate. Quinone + Succinate <=> Hydroquinone + Fumarate (R02164, EC 1.3.5.1). Catalysed by succinate dehydrogenase flavoprotein subunit: sdhA (C0099_09395); succinate dehydrogenase iron-sulfur subunit: sdhB (C0099_09390); succinate dehydrogenase cytochrome b subunit: sdhC (C0099_09405); succinate dehydrogenase membrane anchor subunit: sdhD (C0099_09400).
Step 9: Fumarate <=> (S)-Malate. (S)-Malate <=> Fumarate + H2O (R01082, EC 4.2.1.2). Catalysed by fumarate hydratase, class I: C0099_06480; fumarate hydratase, class II: fumC (C0099_04180).
Step 10: (S)-Malate <=> Oxaloacetate. (S)-Malate + NAD+ <=> Oxaloacetate + NADH + H+ (R00342, EC 1.1.1.37). Catalysed by malate dehydrogenase: C0099_09415.

## Valine/isoleucine biosynthesis, pyruvate => valine / 2-oxobutanoate => isoleucine (module M00019, complete in this genome)
Step 1: Pyruvate <=> (S)-2-Acetolactate. (S)-2-Acetolactate + CO2 <=> 2 Pyruvate (R00226, EC 2.2.1.6). Catalysed by acetolactate synthase I/II/III large subunit: ilvB (C0099_05475), C0099_09845; acetolactate synthase I/III small subunit: C0099_05470.
Step 2: (S)-2-Acetolactate <=> 3-Hydroxy-3-methyl-2-oxobutanoic acid (R05071, EC 1.1.1.86). Catalysed by ketol-acid reductoisomerase: C0099_05465.
Step 3: 3-Hydroxy-3-methyl-2-oxobutanoic acid => (R)-2,3-Dihydroxy-3-methylbutanoate. (R)-2,3-Dihydroxy-3-methylbutanoate + NADP+ <=> 3-Hydroxy-3-methyl-2-oxobutanoic acid + NADPH + H+ (R04440, EC 1.1.1.86). Catalysed by ketol-acid reductoisomerase: C0099_05465.
- Alternative to steps 2-3: (S)-2-Acetolactate => (R)-2,3-Dihydroxy-3-methylbutanoate. (R)-2,3-Dihydroxy-3-methylbutanoate + NADP+ <=> (S)-2-Acetolactate + NADPH + H+ (R04439, EC 1.1.1.86). Catalysed by ketol-acid reductoisomerase: C0099_05465.
Step 4: (R)-2,3-Dihydroxy-3-methylbutanoate <=> 3-Methyl-2-oxobutanoic acid. (R)-2,3-Dihydroxy-3-methylbutanoate <=> 3-Methyl-2-oxobutanoic acid + H2O (R04441, EC 4.2.1.9). Catalysed by dihydroxy-acid dehydratase: ilvD (C0099_14850), C0099_15000.
Step 5: 3-Methyl-2-oxobutanoic acid <=> L-Valine. L-Valine + 2-Oxoglutarate <=> 3-Methyl-2-oxobutanoic acid + L-Glutamate (R01214, EC 2.6.1.42). Catalysed by branched-chain amino acid aminotransferase: C0099_06925.
Step 6: New starting compound: 2-Oxobutanoate <=> (S)-2-Aceto-2-hydroxybutanoate. Pyruvate + 2-Oxobutanoate <=> (S)-2-Aceto-2-hydroxybutanoate + CO2 (R08648, EC 2.2.1.6). Catalysed by acetolactate synthase I/II/III large subunit: ilvB, C0099_09845; acetolactate synthase I/III small subunit: C0099_05470.
Step 7: (S)-2-Aceto-2-hydroxybutanoate <=> (R)-3-Hydroxy-3-methyl-2-oxopentanoate (R05069, EC 1.1.1.86). Catalysed by ketol-acid reductoisomerase: C0099_05465.
Step 8: (R)-3-Hydroxy-3-methyl-2-oxopentanoate => (R)-2,3-Dihydroxy-3-methylpentanoate. (R)-2,3-Dihydroxy-3-methylpentanoate + NADP+ <=> (R)-3-Hydroxy-3-methyl-2-oxopentanoate + NADPH + H+ (R05068, EC 1.1.1.86). Catalysed by ketol-acid reductoisomerase: C0099_05465.
Step 9: (R)-2,3-Dihydroxy-3-methylpentanoate <=> (S)-3-Methyl-2-oxopentanoic acid. (R)-2,3-Dihydroxy-3-methylpentanoate <=> (S)-3-Methyl-2-oxopentanoic acid + H2O (R05070, EC 4.2.1.9). Catalysed by dihydroxy-acid dehydratase: ilvD, C0099_15000.
Step 10: (S)-3-Methyl-2-oxopentanoic acid <=> L-Isoleucine. L-Isoleucine + 2-Oxoglutarate <=> (S)-3-Methyl-2-oxopentanoic acid + L-Glutamate (R02199, EC 2.6.1.42). Catalysed by branched-chain amino acid aminotransferase: C0099_06925.

## Heme biosynthesis, plants and bacteria, glutamate => heme (module M00121, complete in this genome)
Step 1: L-Glutamate <=> L-Glutamyl-tRNA(Glu). tRNA(Glu) + L-Glutamate + ATP <=> L-Glutamyl-tRNA(Glu) + Diphosphate + AMP (R05578, EC 6.1.1.17). Catalysed by glutamyl-tRNA synthetase: C0099_08925.
Step 2: L-Glutamyl-tRNA(Glu) <=> (S)-4-Amino-5-oxopentanoate. L-Glutamyl-tRNA(Glu) + NADPH + H+ <=> (S)-4-Amino-5-oxopentanoate + tRNA(Glu) + NADP+ (R04109, EC 1.2.1.70). Catalysed by glutamyl-tRNA reductase: C0099_03915.
Step 3: (S)-4-Amino-5-oxopentanoate <=> 5-Aminolevulinate. 5-Aminolevulinate <=> (S)-4-Amino-5-oxopentanoate (R02272, EC 5.4.3.8). Catalysed by glutamate-1-semialdehyde 2,1-aminomutase: hemL (C0099_02735).
Step 4: 5-Aminolevulinate <=> Porphobilinogen. 2 5-Aminolevulinate <=> Porphobilinogen + 2 H2O (R00036, EC 4.2.1.24). Catalysed by porphobilinogen synthase: C0099_04270.
Step 5: Porphobilinogen <=> Hydroxymethylbilane. 4 Porphobilinogen + H2O <=> Hydroxymethylbilane + 4 Ammonia (R00084, EC 2.5.1.61). Catalysed by hydroxymethylbilane synthase: C0099_03975.
Step 6: Hydroxymethylbilane <=> Uroporphyrinogen III. Hydroxymethylbilane <=> Uroporphyrinogen III + H2O (R03165, EC 4.2.1.75). Catalysed by uroporphyrinogen-III synthase: C0099_03980.
Step 7: Uroporphyrinogen III <=> Coproporphyrinogen III. Uroporphyrinogen III <=> Coproporphyrinogen III + 4 CO2 (R03197, EC 4.1.1.37). Catalysed by uroporphyrinogen decarboxylase: C0099_15745.
Step 8: Coproporphyrinogen III <=> Protoporphyrinogen IX. Coproporphyrinogen III + Oxygen <=> Protoporphyrinogen IX + 2 CO2 + 2 H2O (R03220, EC 1.3.3.3). Catalysed by coproporphyrinogen III oxidase: C0099_03995. Alternatively: Coproporphyrinogen III + 2 S-Adenosyl-L-methionine <=> Protoporphyrinogen IX + 2 CO2 + 2 L-Methionine + 2 5'-Deoxyadenosine (R06895, EC 1.3.98.3). Catalysed by oxygen-independent coproporphyrinogen III oxidase: hemN (C0099_10690).
Step 9: Protoporphyrinogen IX <=> Protoporphyrin. Protoporphyrinogen IX + 3 Acceptor <=> Protoporphyrin + 3 Reduced acceptor (R12605, EC 1.3.99.-). Catalysed by protoporphyrinogen IX oxidase: C0099_02630.
Step 10: Protoporphyrin <=> Heme. Protoporphyrin + Fe2+ <=> Heme + 2 H+ (R00310, EC 4.98.1.1). Catalysed by protoporphyrin/coproporphyrin ferrochelatase: C0099_07290.

## Lysine biosynthesis, succinyl-DAP pathway, aspartate => lysine (module M00016, complete in this genome)
Step 1: L-Aspartate <=> 4-Phospho-L-aspartate. ATP + L-Aspartate <=> ADP + 4-Phospho-L-aspartate (R00480, EC 2.7.2.4). Catalysed by aspartate kinase: C0099_09615.
Step 2: 4-Phospho-L-aspartate <=> L-Aspartate 4-semialdehyde. L-Aspartate 4-semialdehyde + Orthophosphate + NADP+ <=> 4-Phospho-L-aspartate + NADPH + H+ (R02291, EC 1.2.1.11). Catalysed by aspartate-semialdehyde dehydrogenase: asd (C0099_07175).
Step 3: L-Aspartate 4-semialdehyde <=> (2S,4S)-4-Hydroxy-2,3,4,5-tetrahydrodipicolinate. L-Aspartate 4-semialdehyde + Pyruvate <=> (2S,4S)-4-Hydroxy-2,3,4,5-tetrahydrodipicolinate + H2O (R10147, EC 4.3.3.7). Catalysed by 4-hydroxy-tetrahydrodipicolinate synthase: C0099_11925.
Step 4: (2S,4S)-4-Hydroxy-2,3,4,5-tetrahydrodipicolinate <=> 2,3,4,5-Tetrahydrodipicolinate. 2,3,4,5-Tetrahydrodipicolinate + NAD+ + H2O <=> (2S,4S)-4-Hydroxy-2,3,4,5-tetrahydrodipicolinate + NADH + H+ (R04198, EC 1.17.1.8). Catalysed by 4-hydroxy-tetrahydrodipicolinate reductase: C0099_07320. Alternatively: 2,3,4,5-Tetrahydrodipicolinate + NADP+ + H2O <=> (2S,4S)-4-Hydroxy-2,3,4,5-tetrahydrodipicolinate + NADPH + H+ (R04199, EC 1.17.1.8). Catalysed by 4-hydroxy-tetrahydrodipicolinate reductase: C0099_07320.
Step 5: 2,3,4,5-Tetrahydrodipicolinate <=> N-Succinyl-2-L-amino-6-oxoheptanedioate. Succinyl-CoA + 2,3,4,5-Tetrahydrodipicolinate + H2O <=> CoA + N-Succinyl-2-L-amino-6-oxoheptanedioate (R04365, EC 2.3.1.117). Catalysed by 2,3,4,5-tetrahydropyridine-2,6-dicarboxylate N-succinyltransferase: dapD (C0099_07885).
Step 6: N-Succinyl-2-L-amino-6-oxoheptanedioate <=> N-Succinyl-LL-2,6-diaminoheptanedioate. N-Succinyl-LL-2,6-diaminoheptanedioate + 2-Oxoglutarate <=> N-Succinyl-2-L-amino-6-oxoheptanedioate + L-Glutamate (R04475, EC 2.6.1.17). Catalysed by acetylornithine/N-succinyldiaminopimelate aminotransferase: C0099_11545; N-succinyldiaminopimelate aminotransferase: C0099_07890.
Step 7: N-Succinyl-LL-2,6-diaminoheptanedioate <=> LL-2,6-Diaminoheptanedioate. N-Succinyl-LL-2,6-diaminoheptanedioate + H2O <=> Succinate + LL-2,6-Diaminoheptanedioate (R02734, EC 3.5.1.18). Catalysed by succinyl-diaminopimelate desuccinylase: C0099_07875.
Step 8: LL-2,6-Diaminoheptanedioate <=> meso-2,6-Diaminoheptanedioate (R02735, EC 5.1.1.7). Catalysed by diaminopimelate epimerase: C0099_02525.
Step 9: meso-2,6-Diaminoheptanedioate <=> L-Lysine. meso-2,6-Diaminoheptanedioate <=> L-Lysine + CO2 (R00451, EC 4.1.1.20). Catalysed by diaminopimelate decarboxylase: lysA (C0099_00660), C0099_04350.

## Pimeloyl-ACP biosynthesis, BioC-BioH pathway, malonyl-ACP => pimeloyl-ACP (module M00572, complete in this genome)
Step 1: Malonyl-[acyl-carrier protein] <=> Malonyl-[acp] methyl ester. S-Adenosyl-L-methionine + Malonyl-[acyl-carrier protein] <=> S-Adenosyl-L-homocysteine + Malonyl-[acp] methyl ester (R09543, EC 2.1.1.197). Catalysed by malonyl-CoA O-methyltransferase: bioC (C0099_08120).
Step 2: Malonyl-[acp] methyl ester <=> 3-Ketoglutaryl-[acp] methyl ester. Malonyl-[acp] methyl ester + Malonyl-[acyl-carrier protein] <=> 3-Ketoglutaryl-[acp] methyl ester + CO2 + Acyl-carrier protein (R10115, EC 2.3.1.179). Catalysed by 3-oxoacyl-[acyl-carrier-protein] synthase II: fabF.
Step 3: 3-Ketoglutaryl-[acp] methyl ester <=> 3-Hydroxyglutaryl-[acp] methyl ester. 3-Ketoglutaryl-[acp] methyl ester + NADPH + H+ <=> 3-Hydroxyglutaryl-[acp] methyl ester + NADP+ (R10116, EC 1.1.1.100). Catalysed by 3-oxoacyl-[acyl-carrier protein] reductase: C0099_00760, C0099_01090, fabG.
Step 4: 3-Hydroxyglutaryl-[acp] methyl ester <=> Enoylglutaryl-[acp] methyl ester. 3-Hydroxyglutaryl-[acp] methyl ester <=> Enoylglutaryl-[acp] methyl ester + H2O (R10117, EC 4.2.1.59). Catalysed by 3-hydroxyacyl-[acyl-carrier-protein] dehydratase: fabZ.
Step 5: Enoylglutaryl-[acp] methyl ester <=> Glutaryl-[acp] methyl ester. Enoylglutaryl-[acp] methyl ester + NADPH + H+ <=> Glutaryl-[acp] methyl ester + NADP+ (R10118, EC 1.3.1.10). Catalysed by enoyl-[acyl-carrier protein] reductase I: C0099_10200.
Step 6: Glutaryl-[acp] methyl ester <=> 3-Ketopimeloyl-[acp] methyl ester. Glutaryl-[acp] methyl ester + Malonyl-[acyl-carrier protein] <=> 3-Ketopimeloyl-[acp] methyl ester + CO2 + Acyl-carrier protein (R10119, EC 2.3.1.179). Catalysed by 3-oxoacyl-[acyl-carrier-protein] synthase II: fabF.
Step 7: 3-Ketopimeloyl-[acp] methyl ester <=> 3-Hydroxypimeloyl-[acp] methyl ester. 3-Ketopimeloyl-[acp] methyl ester + NADPH + H+ <=> 3-Hydroxypimeloyl-[acp] methyl ester + NADP+ (R10120, EC 1.1.1.100). Catalysed by 3-oxoacyl-[acyl-carrier protein] reductase: C0099_00760, C0099_01090, fabG.
